Phospholipid Biosynthesis CL(14:0/16:1(9Z)/14:0/19:0cycw7) (SMP0603223, PW642319)

Organism: Escherichia coli IAI1
Category: Metabolite Pathway / Metabolic
Propagated by homology from PW001041

Summary
Phospholipids are membrane components in E. coli. The major phospholipids of E. coli are phosphatidylethanolamine, phosphatidylglycerol, and cardiolipin. All phospholipids contain sn-glycerol-3-phosphate esterified with fatty acids at the sn-1 and sn-2 positions. The reaction starts from a glycerone phosphate (dihydroxyacetone phosphate) produced in glycolysis. The glycerone phosphate is transformed into an sn-glycerol 3-phosphate (glycerol 3 phosphate) by NADPH-driven glycerol-3-phosphate dehydrogenase. sn-Glycerol 3-phosphate is transformed to a 1-acyl-sn-glycerol 3-phosphate (lysophosphatidic acid). This can be achieved by an sn-glycerol-3-phosphate acyltransferase that interacts either with a long-chain acyl-CoA or with an acyl-[acp]. The 1-acyl-sn-glycerol 3-phosphate is transformed into a 1,2-diacyl-sn-glycerol 3-phosphate (phosphatidic acid) through a 1-acylglycerol-3-phosphate O-acyltransferase. This compound is then converted into a CPD-diacylglycerol through a CTP phosphatidate cytididyltransferase. CPD-diacylglycerol can be transformed either into an L-1-phosphatidylserine or an L-1-phosphatidylglycerol-phosphate through a phosphatidylserine synthase or a phosphatidylglycerophosphate synthase, respectively. The L-1-phosphatidylserine transforms into L-1-phosphatidylethanolamine through a phosphatidylserine decarboxylase. On the other hand, L-1-phosphatidylglycerol-phosphate gets transformed into an L-1-phosphatidyl-glycerol through a phosphatidylglycerophosphatase. These 2 products combine to produce a cardiolipin and an ethanolamine. The L-1 phosphatidyl-glycerol can also interact with cardiolipin synthase resulting in a glycerol and a cardiolipin.

References
PMID 8041620, PMID 9278503, PMID 16738553, PMID 10074094, PMID 6251087, PMID 6997313, PMID 1557036, PMID 2995358, PMID 2002065, PMID 9205837, PMID 3042771, PMID 7610040, PMID 3003065, PMID 8195097, PMID 9097040, PMID 2846511, PMID 8940025